Galactose metabolism in Ilumatobacter coccineus
Subsystem of 467094.0 (lanl/friendlyNets), a genome-scale metabolic model of Ilumatobacter coccineus. It holds 9 reactions and 5 genes.
The model file names no subsystems; reactions are grouped by the subsystem or pathway that their identifiers have in BiGG, VMH, KEGG or MetaCyc, so a group may be only a fragment of its pathway.

1. D-tagatose 1,6-bisphosphate D-glyceraldehyde-3-phosphate-lyase (glycerone-phosphate-forming), EC 4.1.2.40
   D-Tagatose 1,6-biphosphate <=> Glycerone-phosphate + Glyceraldehyde3-phosphate  (cytosol)
   Genes: PIE32378.1

2. N-Acetyl-D-galactosamine 6-phosphate amidohydrolase, EC 3.5.1.25
   N-Acetyl-D-galactosamine 6-phosphate + H2O <=> D-Galactosamine 6-phosphate + Acetate  (cytosol)
   Genes: PIE32379.1

3. a-galactosidase (stachyose), EC 3.2.1.22
   Stachyose + H2O => Galactose + Melitose  (cytosol)
   Genes: PIE32039.1

4. melibiose galactohydrolase, EC 3.2.1.22
   Melibiose + H2O <=> D-Glucose + Galactose  (cytosol)
   Genes: PIE32039.1

5. ATP:D-galactose 1-phosphotransferase, EC 2.7.1.6
   ATP + Galactose => ADP + H+ + D-Galactose 1-phosphate  (cytosol)
   Genes: PIE32045.1

6. UTP:alpha-D-galactose-1-phosphate uridylyltransferase, EC 2.7.7.10
   D-Galactose 1-phosphate + UTP => UDP-galactose + PPi  (cytosol)
   Genes: PIE32043.1

7. UDPglucose:alpha-D-galactose-1-phosphate uridylyltransferase, EC 2.7.7.12
   UDP-glucose + D-Galactose 1-phosphate <=> UDP-galactose + Glucose-1-phosphate  (cytosol)
   Genes: PIE32043.1

8. Raffinose galactohydrolase, EC 3.2.1.22
   Melitose + H2O => Sucrose + Galactose  (cytosol)
   Genes: PIE32039.1

9. rxn03838, EC 3.2.1.22
   Manninotriose + H2O => Galactose + Melibiose  (cytosol)
   Genes: PIE32039.1

Genes: PIE32378.1, PIE32039.1, PIE32043.1, PIE32379.1, PIE32045.1